Fatty acid metabolism - Laribacter hongkongensis
KEGG pathway lhk01212
Organism: Laribacter hongkongensis (Prokaryotes > Bacteria > Betaproteobacteria > Laribacter)
The steps and any description are KEGG's general ones. This genome's genes are matched to them by orthology.
Only part of this genome's gene assignments is listed here.
Class: Pathway map

Fatty acid biosynthesis, elongation (module M00083, complete in this genome)
(1) Acetyl-[acyl-carrier protein] + Malonyl-[acyl-carrier protein] => Acetoacetyl-[acp]. Acetyl-[acyl-carrier protein] + Malonyl-[acyl-carrier protein] <=> Acetoacetyl-[acp] + CO2 + Acyl-carrier protein (R04355, EC 2.3.1.179). Catalysed by 3-oxoacyl-[acyl-carrier-protein] synthase II: LHK_00568.
(2) Acetoacetyl-[acp] => (3R)-3-Hydroxybutanoyl-[acyl-carrier protein]. (3R)-3-Hydroxybutanoyl-[acyl-carrier protein] + NADP+ <=> Acetoacetyl-[acp] + NADPH + H+ (R04533, EC 1.1.1.100). Catalysed by 3-oxoacyl-[acyl-carrier protein] reductase: fabG (LHK_00570), fabG2 (LHK_00699), LHK_00844.
(3) (3R)-3-Hydroxybutanoyl-[acyl-carrier protein] => But-2-enoyl-[acyl-carrier protein]. (3R)-3-Hydroxybutanoyl-[acyl-carrier protein] <=> But-2-enoyl-[acyl-carrier protein] + H2O (R04428, EC 4.2.1.59). Catalysed by 3-hydroxyacyl-[acyl-carrier-protein] dehydratase: fabZ (LHK_02280).
(4) But-2-enoyl-[acyl-carrier protein] => Butyryl-[acp]. Butyryl-[acp] + NAD+ <=> But-2-enoyl-[acyl-carrier protein] + NADH + H+ (R04429, EC 1.3.1.9). Catalysed by enoyl-[acyl-carrier protein] reductase I: fabI (LHK_01853). Alternatively: Butyryl-[acp] + NADP+ <=> But-2-enoyl-[acyl-carrier protein] + NADPH + H+ (R04430, EC 1.3.1.10). Catalysed by enoyl-[acyl-carrier protein] reductase I: fabI.
(5) Butyryl-[acp] + Malonyl-[acyl-carrier protein] => 3-Oxohexanoyl-[acp]. Butyryl-[acp] + Malonyl-[acyl-carrier protein] <=> 3-Oxohexanoyl-[acp] + CO2 + Acyl-carrier protein (R04952, EC 2.3.1.179). Catalysed by 3-oxoacyl-[acyl-carrier-protein] synthase II: LHK_00568.
(6) 3-Oxohexanoyl-[acp] => (3R)-3-Hydroxyhexanoyl-[acyl-carrier protein]. (3R)-3-Hydroxyhexanoyl-[acyl-carrier protein] + NADP+ <=> 3-Oxohexanoyl-[acp] + NADPH + H+ (R04953, EC 1.1.1.100). Catalysed by 3-oxoacyl-[acyl-carrier protein] reductase: fabG, fabG2, LHK_00844.
(7) (3R)-3-Hydroxyhexanoyl-[acyl-carrier protein] => trans-Hex-2-enoyl-[acp]. (3R)-3-Hydroxyhexanoyl-[acyl-carrier protein] <=> trans-Hex-2-enoyl-[acp] + H2O (R04954, EC 4.2.1.59). Catalysed by 3-hydroxyacyl-[acyl-carrier-protein] dehydratase: fabZ.
(8) trans-Hex-2-enoyl-[acp] => Hexanoyl-[acp]. Hexanoyl-[acp] + NAD+ <=> trans-Hex-2-enoyl-[acp] + NADH + H+ (R04955, EC 1.3.1.9). Catalysed by enoyl-[acyl-carrier protein] reductase I: fabI. Alternatively: Hexanoyl-[acp] + NADP+ <=> trans-Hex-2-enoyl-[acp] + NADPH + H+ (R04956, EC 1.3.1.10). Catalysed by enoyl-[acyl-carrier protein] reductase I: fabI.
(9) Hexanoyl-[acp] + Malonyl-[acyl-carrier protein] => 3-Oxooctanoyl-[acp]. Hexanoyl-[acp] + Malonyl-[acyl-carrier protein] <=> 3-Oxooctanoyl-[acp] + CO2 + Acyl-carrier protein (R04957, EC 2.3.1.179). Catalysed by 3-oxoacyl-[acyl-carrier-protein] synthase II: LHK_00568.
(10) 3-Oxooctanoyl-[acp] => (3R)-3-Hydroxyoctanoyl-[acyl-carrier protein]. (3R)-3-Hydroxyoctanoyl-[acyl-carrier protein] + NADP+ <=> 3-Oxooctanoyl-[acp] + NADPH + H+ (R04536, EC 1.1.1.100). Catalysed by 3-oxoacyl-[acyl-carrier protein] reductase: fabG, fabG2, LHK_00844.
(11) (3R)-3-Hydroxyoctanoyl-[acyl-carrier protein] => trans-Oct-2-enoyl-[acp]. (3R)-3-Hydroxyoctanoyl-[acyl-carrier protein] <=> trans-Oct-2-enoyl-[acp] + H2O (R04537, EC 4.2.1.59). Catalysed by 3-hydroxyacyl-[acyl-carrier-protein] dehydratase: fabZ.
(12) trans-Oct-2-enoyl-[acp] => Octanoyl-[acp]. Octanoyl-[acp] + NAD+ <=> trans-Oct-2-enoyl-[acp] + NADH + H+ (R04958, EC 1.3.1.9). Catalysed by enoyl-[acyl-carrier protein] reductase I: fabI. Alternatively: Octanoyl-[acp] + NADP+ <=> trans-Oct-2-enoyl-[acp] + NADPH + H+ (R04959, EC 1.3.1.10). Catalysed by enoyl-[acyl-carrier protein] reductase I: fabI.
(13) Octanoyl-[acp] + Malonyl-[acyl-carrier protein] => 3-Oxodecanoyl-[acp]. Octanoyl-[acp] + Malonyl-[acyl-carrier protein] <=> 3-Oxodecanoyl-[acp] + CO2 + Acyl-carrier protein (R04960, EC 2.3.1.179). Catalysed by 3-oxoacyl-[acyl-carrier-protein] synthase II: LHK_00568.
(14) 3-Oxodecanoyl-[acp] => (3R)-3-Hydroxydecanoyl-[acyl-carrier protein]. (3R)-3-Hydroxydecanoyl-[acyl-carrier protein] + NADP+ <=> 3-Oxodecanoyl-[acp] + NADPH (R04534, EC 1.1.1.100). Catalysed by 3-oxoacyl-[acyl-carrier protein] reductase: fabG, fabG2, LHK_00844.
(15) (3R)-3-Hydroxydecanoyl-[acyl-carrier protein] => trans-Dec-2-enoyl-[acp]. (3R)-3-Hydroxydecanoyl-[acyl-carrier protein] <=> trans-Dec-2-enoyl-[acp] + H2O (R04535, EC 4.2.1.59). Catalysed by 3-hydroxyacyl-[acyl-carrier-protein] dehydratase: fabZ.
(16) trans-Dec-2-enoyl-[acp] => Decanoyl-[acp]. Decanoyl-[acp] + NAD+ <=> trans-Dec-2-enoyl-[acp] + NADH + H+ (R04961, EC 1.3.1.9). Catalysed by enoyl-[acyl-carrier protein] reductase I: fabI. Alternatively: Decanoyl-[acp] + NADP+ <=> trans-Dec-2-enoyl-[acp] + NADPH + H+ (R04962, EC 1.3.1.10). Catalysed by enoyl-[acyl-carrier protein] reductase I: fabI.
(17) Decanoyl-[acp] + Malonyl-[acyl-carrier protein] => 3-Oxododecanoyl-[acp]. Decanoyl-[acp] + Malonyl-[acyl-carrier protein] <=> 3-Oxododecanoyl-[acp] + CO2 + Acyl-carrier protein (R04963, EC 2.3.1.179). Catalysed by 3-oxoacyl-[acyl-carrier-protein] synthase II: LHK_00568.
(18) 3-Oxododecanoyl-[acp] => (3R)-3-Hydroxydodecanoyl-[acyl-carrier protein]. (3R)-3-Hydroxydodecanoyl-[acyl-carrier protein] + NADP+ <=> 3-Oxododecanoyl-[acp] + NADPH + H+ (R04964, EC 1.1.1.100). Catalysed by 3-oxoacyl-[acyl-carrier protein] reductase: fabG, fabG2, LHK_00844.
(19) (3R)-3-Hydroxydodecanoyl-[acyl-carrier protein] => trans-Dodec-2-enoyl-[acp]. (3R)-3-Hydroxydodecanoyl-[acyl-carrier protein] <=> trans-Dodec-2-enoyl-[acp] + H2O (R04965, EC 4.2.1.59). Catalysed by 3-hydroxyacyl-[acyl-carrier-protein] dehydratase: fabZ.
(20) trans-Dodec-2-enoyl-[acp] => Dodecanoyl-[acyl-carrier protein]. Dodecanoyl-[acyl-carrier protein] + NAD+ <=> trans-Dodec-2-enoyl-[acp] + NADH + H+ (R04724, EC 1.3.1.9). Catalysed by enoyl-[acyl-carrier protein] reductase I: fabI. Alternatively: Dodecanoyl-[acyl-carrier protein] + NADP+ <=> trans-Dodec-2-enoyl-[acp] + NADPH + H+ (R04725, EC 1.3.1.10). Catalysed by enoyl-[acyl-carrier protein] reductase I: fabI.
(21) Dodecanoyl-[acyl-carrier protein] + Malonyl-[acyl-carrier protein] => 3-Oxotetradecanoyl-[acp]. Dodecanoyl-[acyl-carrier protein] + Malonyl-[acyl-carrier protein] <=> 3-Oxotetradecanoyl-[acp] + CO2 + Acyl-carrier protein (R04726, EC 2.3.1.179). Catalysed by 3-oxoacyl-[acyl-carrier-protein] synthase II: LHK_00568.
(22) 3-Oxotetradecanoyl-[acp] => (3R)-3-Hydroxytetradecanoyl-[acyl-carrier protein]. (3R)-3-Hydroxytetradecanoyl-[acyl-carrier protein] + NADP+ <=> 3-Oxotetradecanoyl-[acp] + NADPH + H+ (R04566, EC 1.1.1.100). Catalysed by 3-oxoacyl-[acyl-carrier protein] reductase: fabG, fabG2, LHK_00844.
(23) (3R)-3-Hydroxytetradecanoyl-[acyl-carrier protein] => trans-Tetradec-2-enoyl-[acp]. (3R)-3-Hydroxytetradecanoyl-[acyl-carrier protein] <=> trans-Tetradec-2-enoyl-[acp] + H2O (R04568, EC 4.2.1.59). Catalysed by 3-hydroxyacyl-[acyl-carrier-protein] dehydratase: fabZ.
(24) trans-Tetradec-2-enoyl-[acp] => Tetradecanoyl-[acp]. Tetradecanoyl-[acp] + NAD+ <=> trans-Tetradec-2-enoyl-[acp] + NADH + H+ (R04966, EC 1.3.1.9). Catalysed by enoyl-[acyl-carrier protein] reductase I: fabI. Alternatively: Tetradecanoyl-[acp] + NADP+ <=> trans-Tetradec-2-enoyl-[acp] + NADPH + H+ (R04967, EC 1.3.1.10). Catalysed by enoyl-[acyl-carrier protein] reductase I: fabI.
(25) Tetradecanoyl-[acp] + Malonyl-[acyl-carrier protein] => 3-Oxohexadecanoyl-[acp]. Tetradecanoyl-[acp] + Malonyl-[acyl-carrier protein] <=> 3-Oxohexadecanoyl-[acp] + CO2 + Acyl-carrier protein (R04968, EC 2.3.1.179). Catalysed by 3-oxoacyl-[acyl-carrier-protein] synthase II: LHK_00568.
(26) 3-Oxohexadecanoyl-[acp] => (3R)-3-Hydroxypalmitoyl-[acyl-carrier protein]. (3R)-3-Hydroxypalmitoyl-[acyl-carrier protein] + NADP+ <=> 3-Oxohexadecanoyl-[acp] + NADPH + H+ (R04543, EC 1.1.1.100). Catalysed by 3-oxoacyl-[acyl-carrier protein] reductase: fabG, fabG2, LHK_00844.
(27) (3R)-3-Hydroxypalmitoyl-[acyl-carrier protein] => trans-Hexadec-2-enoyl-[acp]. (3R)-3-Hydroxypalmitoyl-[acyl-carrier protein] <=> trans-Hexadec-2-enoyl-[acp] + H2O (R04544, EC 4.2.1.59). Catalysed by 3-hydroxyacyl-[acyl-carrier-protein] dehydratase: fabZ.
(28) trans-Hexadec-2-enoyl-[acp] => Hexadecanoyl-[acp]. Hexadecanoyl-[acp] + NAD+ <=> trans-Hexadec-2-enoyl-[acp] + NADH + H+ (R04969, EC 1.3.1.9). Catalysed by enoyl-[acyl-carrier protein] reductase I: fabI. Alternatively: Hexadecanoyl-[acp] + NADP+ <=> trans-Hexadec-2-enoyl-[acp] + NADPH + H+ (R04970, EC 1.3.1.10). Catalysed by enoyl-[acyl-carrier protein] reductase I: fabI.

Fatty acid biosynthesis, initiation (module M00082, complete in this genome)
(1) Acetyl-CoA => Malonyl-CoA. ATP + Acetyl-CoA + HCO3- <=> ADP + Orthophosphate + Malonyl-CoA (R00742, EC 6.4.1.2). Catalysed by acetyl-CoA carboxylase, biotin carboxylase subunit: accC (LHK_00600); acetyl-CoA carboxylase carboxyl transferase subunit alpha: accA (LHK_00855); acetyl-CoA carboxylase carboxyl transferase subunit beta: accD (LHK_01253); acetyl-CoA carboxylase biotin carboxyl carrier protein: accB (LHK_00599).
(2) Malonyl-CoA => Malonyl-[acyl-carrier protein]. Malonyl-CoA + Acyl-carrier protein <=> CoA + Malonyl-[acyl-carrier protein] (R01626, EC 2.3.1.39). Catalysed by [acyl-carrier-protein] S-malonyltransferase: fabD (LHK_00571).
(3) From the substrate of step 1: Acetyl-CoA => Acetyl-[acyl-carrier protein]. Reaction R01624.
(4) Acetyl-[acyl-carrier protein] + Malonyl-[acyl-carrier protein] => Acetoacetyl-[acp]. Reaction R04355 (LHK_00568), as in step 1 of module M00083.
- Alternative to steps 3-4: Acetyl-CoA + Malonyl-[acyl-carrier protein] => Acetoacetyl-[acp]. Acetyl-CoA + Malonyl-[acyl-carrier protein] <=> Acetoacetyl-[acp] + CoA + CO2 (R10707, EC 2.3.1.180). Catalysed by 3-oxoacyl-[acyl-carrier-protein] synthase III: fabH (LHK_00572).

beta-Oxidation (module M00087, partly present)
(1) Palmitoyl-CoA => trans-Hexadec-2-enoyl-CoA. Reaction R01279.
(2) trans-Hexadec-2-enoyl-CoA <=> (S)-3-Hydroxyhexadecanoyl-CoA. (S)-3-Hydroxyhexadecanoyl-CoA <=> trans-Hexadec-2-enoyl-CoA + H2O (R04738, EC 4.2.1.17). Catalysed by enoyl-CoA hydratase: LHK_00990.
(3) (S)-3-Hydroxyhexadecanoyl-CoA <=> 3-Oxopalmitoyl-CoA. (S)-3-Hydroxyhexadecanoyl-CoA + NAD+ <=> 3-Oxopalmitoyl-CoA + NADH + H+ (R04737, EC 1.1.1.35). Catalysed by 3-hydroxyacyl-CoA dehydrogenase: fadB (LHK_01609).
(4) 3-Oxopalmitoyl-CoA <=> Tetradecanoyl-CoA + Acetyl-CoA. Tetradecanoyl-CoA + Acetyl-CoA <=> CoA + 3-Oxopalmitoyl-CoA (R03991, EC 2.3.1.16). Catalysed by acetyl-CoA acyltransferase: fadA (LHK_01610).
(5) Tetradecanoyl-CoA => trans-Tetradec-2-enoyl-CoA. Reaction R03990.
(6) trans-Tetradec-2-enoyl-CoA <=> (S)-3-Hydroxytetradecanoyl-CoA. (S)-3-Hydroxytetradecanoyl-CoA <=> trans-Tetradec-2-enoyl-CoA + H2O (R04740, EC 4.2.1.17). Catalysed by enoyl-CoA hydratase: LHK_00990.
(7) (S)-3-Hydroxytetradecanoyl-CoA <=> 3-Oxotetradecanoyl-CoA. (S)-3-Hydroxytetradecanoyl-CoA + NAD+ <=> 3-Oxotetradecanoyl-CoA + NADH (R04739, EC 1.1.1.35). Catalysed by 3-hydroxyacyl-CoA dehydrogenase: fadB.
(8) 3-Oxotetradecanoyl-CoA <=> Lauroyl-CoA + Acetyl-CoA. Lauroyl-CoA + Acetyl-CoA <=> CoA + 3-Oxotetradecanoyl-CoA (R03858, EC 2.3.1.16). Catalysed by acetyl-CoA acyltransferase: fadA.
(9) Lauroyl-CoA => 2-trans-Dodecenoyl-CoA. Reaction R03857.
(10) 2-trans-Dodecenoyl-CoA <=> (S)-3-Hydroxydodecanoyl-CoA. (S)-3-Hydroxydodecanoyl-CoA <=> 2-trans-Dodecenoyl-CoA + H2O (R04170, EC 4.2.1.17). Catalysed by enoyl-CoA hydratase: LHK_00990.
(11) (S)-3-Hydroxydodecanoyl-CoA <=> 3-Oxododecanoyl-CoA. (S)-3-Hydroxydodecanoyl-CoA + NAD+ <=> 3-Oxododecanoyl-CoA + NADH + H+ (R04741, EC 1.1.1.35). Catalysed by 3-hydroxyacyl-CoA dehydrogenase: fadB.
(12) 3-Oxododecanoyl-CoA <=> Decanoyl-CoA + Acetyl-CoA. Decanoyl-CoA + Acetyl-CoA <=> CoA + 3-Oxododecanoyl-CoA (R04742, EC 2.3.1.16). Catalysed by acetyl-CoA acyltransferase: fadA.
(13) Decanoyl-CoA => trans-Dec-2-enoyl-CoA. Reaction R04754.
(14) trans-Dec-2-enoyl-CoA <=> (S)-Hydroxydecanoyl-CoA. (S)-Hydroxydecanoyl-CoA <=> trans-Dec-2-enoyl-CoA + H2O (R04744, EC 4.2.1.17). Catalysed by enoyl-CoA hydratase: LHK_00990.
(15) (S)-Hydroxydecanoyl-CoA <=> 3-Oxodecanoyl-CoA. (S)-Hydroxydecanoyl-CoA + NAD+ <=> 3-Oxodecanoyl-CoA + NADH + H+ (R04743, EC 1.1.1.35). Catalysed by 3-hydroxyacyl-CoA dehydrogenase: fadB.
(16) 3-Oxodecanoyl-CoA <=> Octanoyl-CoA + Acetyl-CoA. Octanoyl-CoA + Acetyl-CoA <=> CoA + 3-Oxodecanoyl-CoA (R03778, EC 2.3.1.16). Catalysed by acetyl-CoA acyltransferase: fadA.
(17) Octanoyl-CoA => trans-Oct-2-enoyl-CoA. Reaction R03777.
(18) trans-Oct-2-enoyl-CoA <=> (S)-3-Hydroxyoctanoyl-CoA. (S)-3-Hydroxyoctanoyl-CoA <=> trans-Oct-2-enoyl-CoA + H2O (R04746, EC 4.2.1.17). Catalysed by enoyl-CoA hydratase: LHK_00990.
(19) (S)-3-Hydroxyoctanoyl-CoA <=> 3-Oxooctanoyl-CoA. (S)-3-Hydroxyoctanoyl-CoA + NAD+ <=> 3-Oxooctanoyl-CoA + NADH + H+ (R04745, EC 1.1.1.35). Catalysed by 3-hydroxyacyl-CoA dehydrogenase: fadB.
(20) 3-Oxooctanoyl-CoA <=> Hexanoyl-CoA + Acetyl-CoA. Hexanoyl-CoA + Acetyl-CoA <=> CoA + 3-Oxooctanoyl-CoA (R04747, EC 2.3.1.16). Catalysed by acetyl-CoA acyltransferase: fadA.
(21) Hexanoyl-CoA => trans-Hex-2-enoyl-CoA. Reaction R04751.
(22) trans-Hex-2-enoyl-CoA <=> (S)-Hydroxyhexanoyl-CoA. (S)-Hydroxyhexanoyl-CoA <=> trans-Hex-2-enoyl-CoA + H2O (R04749, EC 4.2.1.17). Catalysed by enoyl-CoA hydratase: LHK_00990.
(23) (S)-Hydroxyhexanoyl-CoA <=> 3-Oxohexanoyl-CoA. (S)-Hydroxyhexanoyl-CoA + NAD+ <=> 3-Oxohexanoyl-CoA + NADH + H+ (R04748, EC 1.1.1.35). Catalysed by 3-hydroxyacyl-CoA dehydrogenase: fadB.
(24) 3-Oxohexanoyl-CoA <=> Butanoyl-CoA + Acetyl-CoA. Acetyl-CoA + Butanoyl-CoA <=> CoA + 3-Oxohexanoyl-CoA (R01177, EC 2.3.1.16, 2.3.1.9). Catalysed by acetyl-CoA C-acetyltransferase: LHK_00206, thiL (LHK_01112); acetyl-CoA acyltransferase: fadA.
(25) Butanoyl-CoA <=> Crotonoyl-CoA. Reaction R01175.
(26) Crotonoyl-CoA <=> (S)-3-Hydroxybutanoyl-CoA. (S)-3-Hydroxybutanoyl-CoA <=> Crotonoyl-CoA + H2O (R03026, EC 4.2.1.17). Catalysed by enoyl-CoA hydratase: LHK_00990.
(27) (S)-3-Hydroxybutanoyl-CoA <=> Acetoacetyl-CoA. (S)-3-Hydroxybutanoyl-CoA + NAD+ <=> Acetoacetyl-CoA + NADH + H+ (R01975, EC 1.1.1.35). Catalysed by 3-hydroxyacyl-CoA dehydrogenase: fadB.
(28) Acetoacetyl-CoA <=> Acetyl-CoA. 2 Acetyl-CoA <=> CoA + Acetoacetyl-CoA (R00238, EC 2.3.1.16, 2.3.1.9). Catalysed by acetyl-CoA C-acetyltransferase: LHK_00206, thiL; acetyl-CoA acyltransferase: fadA.

Further reactions
- Hexadecanoic acid => Palmitoyl-CoA. ATP + Hexadecanoic acid + CoA <=> AMP + Palmitoyl-CoA + Diphosphate (R01280, EC 6.2.1.3). Catalysed by long-chain-fatty-acid---CoA ligase: acs2 (LHK_00209), LHK_00715, fadD2 (LHK_01931).
- Hexadecanoyl-[acp] => 3-Oxostearoyl-[acp]. Hexadecanoyl-[acp] + Malonyl-[acyl-carrier protein] <=> 3-Oxostearoyl-[acp] + Acyl-carrier protein + CO2 (R07762, EC 2.3.1.179). Catalysed by 3-oxoacyl-[acyl-carrier-protein] synthase II: LHK_00568.
- 3-Oxostearoyl-[acp] => (3R)-3-Hydroxyoctadecanoyl-[acyl-carrier protein]. 3-Oxostearoyl-[acp] + NADPH + H+ <=> (3R)-3-Hydroxyoctadecanoyl-[acyl-carrier protein] + NADP+ (R07763, EC 1.1.1.100). Catalysed by 3-oxoacyl-[acyl-carrier protein] reductase: fabG, fabG2, LHK_00844.
- (3R)-3-Hydroxyoctadecanoyl-[acyl-carrier protein] => (2E)-Octadecenoyl-[acp]. (3R)-3-Hydroxyoctadecanoyl-[acyl-carrier protein] <=> (2E)-Octadecenoyl-[acp] + H2O (R07764, EC 2.3.1.-, 4.2.1.-). Catalysed by 3-hydroxyacyl-[acyl-carrier-protein] dehydratase: fabZ.
- (2E)-Octadecenoyl-[acp] => Octadecanoyl-[acyl-carrier protein]. (2E)-Octadecenoyl-[acp] + NADH + H+ <=> Octadecanoyl-[acyl-carrier protein] + NAD+ (R07765, EC 1.3.1.9). Catalysed by enoyl-[acyl-carrier protein] reductase I: fabI.

Modules complete in this genome
- beta-Oxidation, acyl-CoA synthesis (M00086)
- Fatty acid biosynthesis, initiation (M00082)
- Fatty acid biosynthesis, elongation (M00083)
